AGORA2 Streptococcus sanguinis SK355: Glutathione metabolism
Organism: Streptococcus sanguinis SK355
6 reactions and 6 genes.

1. Alanyl Aminopeptidase (Cys-Gly) (AMPTASECG), EC 3.4.11.1, 3.4.11.2, 3.4.11.23, 3.4.13.-, 3.4.13.18
   L-cysteinylglycine + H2O => L-cysteine + Glycine  (cytosol)
   Genes: (HMPREF9389_RS01540 or WP_002930939.1) or HMPREF9389_RS06370

2. Gamma-Glutamylcysteine Synthetase (GLUCYS), EC 6.3.2.2
   ATP + L-cysteine + L-glutamate => ADP + gamma-L-Glutamyl-L-cysteine + H+ + phosphate  (cytosol)
   Genes: HMPREF9389_RS09410

3. Glutathione Synthetase (GTHS), EC 6.3.2.3
   ATP + gamma-L-Glutamyl-L-cysteine + Glycine => ADP + Reduced glutathione + H+ + phosphate  (cytosol)
   Genes: HMPREF9389_RS09410

4. Glutathione: 15-HPETE oxidoreductase (GOR)
   15(S)-HPETE(1-) + 2 Reduced glutathione <=> Oxidized glutathione + H2O + (15S)-15-Hydroxy-5,8,11-cis-13-trans-eicosatetraenoate  (cytosol)
   Genes: WP_002930990.1

5. glutathione disulfide reductase (GTHRD), EC 1.8.1.7
   2 Reduced glutathione + NADP+ <=> Oxidized glutathione + H+ + NADPH  (cytosol)
   Genes: HMPREF9389_RS01330

6. Glutathione Peroxidase (GTHP), EC 1.11.1.9
   2 Reduced glutathione + Hydrogen peroxide => Oxidized glutathione + 2 H2O  (cytosol)
   Genes: WP_002930990.1 or WP_002930990.1

Genes: HMPREF9389_RS01540, WP_002930939.1, HMPREF9389_RS06370, HMPREF9389_RS09410, WP_002930990.1, HMPREF9389_RS01330